# Cardiolipin Biosynthesis CL(18:0/18:3(6Z,9Z,12Z)/18:3(6Z,9Z,12Z)/20:0) (SMP0081435, PW082451)

Organism: Arabidopsis thaliana
Category: Metabolic

## Description
Cardiolipin (CL) is an important component of the inner mitochondrial membrane, and it is essential for the optimal function of numerous enzymes that are involved in mitochondrial energy metabolism (Wikipedia). Cardiolipin biosynthesis occurs mainly in the mitochondria. All membrane-localized enzymes are coloured dark green in the image. First, dihydroxyacetone phosphate (or glycerone phosphate) from glycolysis is used by the chloroplastic enzyme glycerol-3-phosphate dehydrogenase [NAD(+)] to synthesize sn-glycerol 3-phosphate. Second, the mitochondrial enzyme glycerol-3-phosphate acyltransferase esterifies an acyl-group to the sn-1 position of sn-glycerol 3-phosphate to form 1-acyl-sn-glycerol 3-phosphate (lysophosphatidic acid or LPA). Third, the enzyme 1-acyl-sn-glycerol-3-phosphate acyltransferase converts LPA into phosphatidic acid (PA or 1,2-diacyl-sn-glycerol 3-phosphate) by esterifying an acyl-group to the sn-2 position of the glycerol backbone. PA is then transferred to the inner mitochondrial membrane to continue cardiolipin synthesis. Fourth, magnesium-dependent phosphatidate cytidylyltransferase catalyzes the conversion of PA into CDP-diacylglycerol. Fifth, CDP-diacylglycerol--glycerol-3-phosphate 3-phosphatidyltransferase synthesizes phosphatidylglycerophosphate (PGP). Sixth, phosphatidylglycerophosphatase and protein-tyrosine phosphatase dephosphorylates PGP to form phosphatidylglycerol (PG). Last, cardiolipin synthase catalyzes the synthesis of cardiolipin by transferring a phosphatidyl group from a second CDP-diacylglycerol to PG. It requires a divalent metal cation cofactor.

## Proteins
Cardiolipin synthase (CMP-forming), mitochondrial (CLS, Q93YW7); Phosphatidate cytidylyltransferase 1 (CDS1, O04928); 1-acyl-sn-glycerol-3-phosphate acyltransferase 3 (LPAT3, Q9SYC8); Putative dual specificity protein phosphatase DSP8 (AT2G35680, Q9ZQP1); glycerol-3-phosphate acyltransferase 1 (GPAT1, Q9SHJ5); CDP-diacylglycerol--glycerol-3-phosphate 3-phosphatidyltransferase 1, chloroplastic (PGP1, O80952); Glycerol-3-phosphate dehydrogenase [NAD(+)] 1, chloroplastic (DHAPRD, Q9SCX9)

## Metabolites
CDP-DG(18:0/18:3(6Z,9Z,12Z)); CDP-DG(18:3(6Z,9Z,12Z)/20:0); CL(18:0/18:3(6Z,9Z,12Z)/18:3(6Z,9Z,12Z)/20:0); Coenzyme A; Cytidine monophosphate; Cytidine triphosphate; Dihydroxyacetone phosphate; Glycerol 3-phosphate; Hydrogen Ion; LPA(18:0/0:0); NAD; NADH; PA(18:0/18:3(6Z,9Z,12Z)); PG(18:0/18:3(6Z,9Z,12Z)); PGP(18:0/18:3(6Z,9Z,12Z)); Phosphate; Pyrophosphate; Stearoyl-CoA; Water; gamma-Linolenoyl-CoA

## Steps
1. NADH + Dihydroxyacetone phosphate + Hydrogen Ion => NAD + Glycerol 3-phosphate; catalysed by Glycerol-3-phosphate dehydrogenase [NAD(+)], chloroplastic (DHAPRD)
2. Stearoyl-CoA + Glycerol 3-phosphate => Coenzyme A + LPA(18:0/0:0); catalysed by glycerol-3-phosphate acyltransferase 1 (GPAT1)
3. LPA(18:0/0:0) + gamma-Linolenoyl-CoA => Coenzyme A + PA(18:0/18:3(6Z,9Z,12Z)); catalysed by 1-acyl-sn-glycerol-3-phosphate acyltransferase 3 (LPAT3)
4. Transport: PA(18:0/18:3(6Z,9Z,12Z)) [Mitochondrial Outer Membrane] => PA(18:0/18:3(6Z,9Z,12Z)) [Mitochondrial Inner Membrane]
5. PA(18:0/18:3(6Z,9Z,12Z)) + Cytidine triphosphate => CDP-DG(18:0/18:3(6Z,9Z,12Z)) + Pyrophosphate; catalysed by Phosphatidate cytidylyltransferase 1 (CDS1); EC 2.7.7.41
6. CDP-DG(18:0/18:3(6Z,9Z,12Z)) + Glycerol 3-phosphate => Cytidine monophosphate + PGP(18:0/18:3(6Z,9Z,12Z)); catalysed by CDP-diacylglycerol--glycerol-3-phosphate 3-phosphatidyltransferase 1, chloroplastic (PGP1); EC 2.7.8.5
7. Water + PGP(18:0/18:3(6Z,9Z,12Z)) => Phosphate + PG(18:0/18:3(6Z,9Z,12Z)); catalysed by Putative dual specificity protein phosphatase DSP8 (AT2G35680)
8. CDP-DG(18:3(6Z,9Z,12Z)/20:0) + PG(18:0/18:3(6Z,9Z,12Z)) => Cytidine monophosphate + CL(18:0/18:3(6Z,9Z,12Z)/18:3(6Z,9Z,12Z)/20:0); catalysed by Cardiolipin synthase (CMP-forming), mitochondrial (CLS)

## Linked pathways
Glycolysis via Dihydroxyacetone phosphate